Fatty acid oxidation in Homo sapiens (part 7 of 26)
Subsystem of Male whole body metabolic reconstruction, Harvetta. (Digital-Metabolic-Twin-Centre/gpuGEM), a genome-scale metabolic model of Homo sapiens. It holds 5233 reactions and 87 genes.

1243. "Fatty Acid Beta Oxidation (C10->C8), Mitochondrial"
   H2O + NAD + CoA + FAD + Decanoyl-CoA (n-C10:0CoA) → Hydrogen Ion + NADH + Acetyl-CoA + FADH + Octanoyl-CoA  (mitochondrion)
   Genes: ACADM and ECHS1 and HADH and ACAA2

1244. "Fatty Acid Beta Oxidation (C12->Ohc12), Mitochondrial"
   H2O + FAD + Lauroyl-CoA → FADH + (S)-3-Hydroxydodecanoyl-CoA  (mitochondrion)
   Genes: ACADM and ECHS1

1245. Transport of (S)-3-Hydroxydodecanoyl Coenzyme A from Mitochondria into the Cytosol
   (S)-3-Hydroxydodecanoyl-CoA [mitochondrion] ⇌ (S)-3-Hydroxydodecanoyl-CoA [cytosol]
   Genes: DBI

1246. "Fatty Acid Beta Oxidation (C14->C14Oh), Mitochondrial"
   H2O + FAD + Tetradecanoyl-CoA → FADH + (S)-3-Hydroxytetradecanoyl-CoA  (mitochondrion)
   Genes: ACADVL and HADHA

1247. Transport of (S)-3-Hydroxytetradecanoyl Coenzyme A from Mitochondria into the Cytosol
   (S)-3-Hydroxytetradecanoyl-CoA [mitochondrion] ⇌ (S)-3-Hydroxytetradecanoyl-CoA [cytosol]
   Genes: DBI

1248. "Fatty Acid Beta Oxidation (C18:4->C16:4), Mitochondrial"
   H2O + NAD + CoA + FAD + Stearidonoyl CoA → Hydrogen Ion + NADH + Acetyl-CoA + FADH + "4,7,10,13-Hexadecatetraenoyl Coenzyme A"  (mitochondrion)
   Genes: ACADVL and HADHA and HADHB

1249. Beta Oxidation of Fatty Acid
   5 H2O + 2 Oxygen + 5 NAD + 5 CoA + Gamma-linolenoyl-CoA → 5 Hydrogen Ion + 5 NADH + 5 Acetyl-CoA + 2 Hydrogen peroxide + Octanoyl-CoA  (mitochondrion)
   Genes: ACADM or ACADS

1250. "Fatty Acid Beta Oxidation (C18:3->C16:3), Mitochondrial"
   H2O + NAD + CoA + FAD + Gamma-linolenoyl-CoA → Hydrogen Ion + NADH + Acetyl-CoA + FADH + "4,7,10-Hexadecatrienoyl Coenzyme A"  (mitochondrion)
   Genes: ACADVL and HADHA and HADHB

1251. Beta Oxidation of Fatty Acid
   5 H2O + 5 NAD + 5 CoA + 2 FAD + Alpha-Linolenoyl-CoA → 5 Hydrogen Ion + 5 NADH + 5 Acetyl-CoA + 2 FADH + Octanoyl-CoA  (mitochondrion)
   Genes: ACADM or ACADS

1252. "Fatty Acid Beta Oxidation (C18:3->C16:3), Mitochondrial"
   H2O + NAD + CoA + FAD + Alpha-Linolenoyl-CoA → Hydrogen Ion + NADH + Acetyl-CoA + FADH + "7,10,13-Hexadecatrienoyl Coenzyme A"  (mitochondrion)
   Genes: ACADVL and HADHA and HADHB

1253. "Fatty Acid Beta Oxidation (C16:3->C14:3), Mitochondrial"
   H2O + NAD + CoA + FAD + "7,10,13-Hexadecatrienoyl Coenzyme A" → Hydrogen Ion + NADH + Acetyl-CoA + FADH + "5,8,11-Tetradecatrienoyl Coenzyme A"  (mitochondrion)
   Genes: ACADVL and HADHA and HADHB

1254. Beta Oxidation of Fatty Acid
   5 H2O + 5 NAD + 5 CoA + 3 FAD + Linoleoyl-CoA → 5 Hydrogen Ion + 5 NADH + 5 Acetyl-CoA + 3 FADH + Octanoyl-CoA  (mitochondrion)
   Genes: ACADM or ACADS

1255. "Fatty Acid Beta Oxidation (C18:2->C16:2), Mitochondrial"
   H2O + NAD + CoA + FAD + Linoleoyl-CoA → Hydrogen Ion + NADH + Acetyl-CoA + FADH + "7,10-Hexadecadienoyl Coenzyme A"  (mitochondrion)
   Genes: ACADVL and HADHA and HADHB

1256. "Fatty Acid Beta Oxidation (C16:2->C14:2), Mitochondrial"
   H2O + NAD + CoA + FAD + "7,10-Hexadecadienoyl Coenzyme A" → Hydrogen Ion + NADH + Acetyl-CoA + FADH + "5,8-Tetradecadienoyl Coenzyme A"  (mitochondrion)
   Genes: ACADVL and HADHA and HADHB

1257. "Fatty Acid Beta Oxidation (C18:2->C18:2Oh), Mitochondrial"
   H2O + FAD + Linoleoyl-CoA → FADH + 3-Hydroxyoctadecadienoyl Coenzyme A  (mitochondrion)
   Genes: ACADVL and HADHA

1258. Transport of 3-Hydroxyoctadecadienoyl Coenzyme A from Mitochondria into Cytosol
   3-Hydroxyoctadecadienoyl Coenzyme A [mitochondrion] ⇌ 3-Hydroxyoctadecadienoyl Coenzyme A [cytosol]
   Genes: DBI

1259. Beta Oxidation of Fatty Acid
   5 H2O + 5 NAD + 5 CoA + 3 FAD + "(6Z,9Z)-Octadecadienoyl Coenzyme A" → 5 Hydrogen Ion + 5 NADH + 5 Acetyl-CoA + 3 FADH + Octanoyl-CoA  (mitochondrion)
   Genes: ACADM or ACADS

1260. "Fatty Acid Beta Oxidation Trans (C18:2->C16:2), Mitochondrial"
   H2O + NAD + CoA + FAD + "(6Z,9Z)-Octadecadienoyl Coenzyme A" → Hydrogen Ion + NADH + Acetyl-CoA + FADH + "Trans7,10-Hexadecadienoyl Coenzyme A"  (mitochondrion)
   Genes: ACADVL and HADHA and HADHB

1261. "Fatty Acid Beta Oxidation (C16:2->C16:2Oh), Mitochondrial"
   H2O + FAD + "Trans7,10-Hexadecadienoyl Coenzyme A" → FADH + "3-Hydroxy Trans7,10-Hexadecadienoyl Coenzyme A"  (mitochondrion)
   Genes: ACADVL and HADHA

1262. "Transport of 3-Hydroxy Trans7, 10-Hexadecadienoylcoa from Mitochondria into Cytosol"
   "3-Hydroxy Trans7,10-Hexadecadienoyl Coenzyme A" [mitochondrion] ⇌ "3-Hydroxy Trans7,10-Hexadecadienoyl Coenzyme A" [cytosol]
   Genes: DBI

1263. "Fatty Acid Beta Oxidation Trans (C16:2->C14:2), Mitochondrial"
   H2O + NAD + CoA + FAD + "Trans7,10-Hexadecadienoyl Coenzyme A" → Hydrogen Ion + NADH + Acetyl-CoA + FADH + "Trans5,8Tetradecadienoyl Coenzyme A"  (mitochondrion)
   Genes: ACADVL and HADHA and HADHB

1264. "Fatty Acid Beta Oxidation (C14:2->C14:2Oh), Mitochondrial"
   H2O + FAD + "Trans5,8Tetradecadienoyl Coenzyme A" → FADH + "3-Hydroxy Trans5,8Tetradecadienoyl Coenzyme A"  (mitochondrion)
   Genes: ACADVL and HADHA

1265. Transport of 3-Hydroxytetradeca Dienoyl Coenzyme A from Mitochondria into Cytosol
   "3-Hydroxy Trans5,8Tetradecadienoyl Coenzyme A" [mitochondrion] ⇌ "3-Hydroxy Trans5,8Tetradecadienoyl Coenzyme A" [cytosol]
   Genes: DBI

1266. "Fatty Acid Beta Oxidation Trans (C14:2->C12:2), Mitochondrial"
   H2O + NAD + CoA + FAD + "Trans5,8Tetradecadienoyl Coenzyme A" → Hydrogen Ion + NADH + Acetyl-CoA + FADH + "Trans3,6Dodecadienoyl Coenzyme A"  (mitochondrion)
   Genes: ACADVL and HADHA and HADHB

1267. "Isomerization Trans (C12:2), Mitochondrial"
   "Trans3,6Dodecadienoyl Coenzyme A" → "Trans2,6Dodecadienoyl Coenzyme A"  (mitochondrion)
   Genes: ECI1

1268. "Fatty Acid Beta Oxidation Trans (C12:2->C10:1), Mitochondrial"
   H2O + NAD + CoA + "Trans2,6Dodecadienoyl Coenzyme A" → Hydrogen Ion + NADH + Acetyl-CoA + Trans4Decenoyl Coenzyme A  (mitochondrion)
   Genes: ECHS1 and HADH and ACAA2

1269. "Fatty Acid Beta Oxidation Trans (C10:1->C10:2), Mitochondrial"
   FAD + Trans4Decenoyl Coenzyme A → FADH + Cis2Trans4Decadienoyl Coenzyme A  (mitochondrion)
   Genes: ACADM

1270. Beta Oxidation Fatty Acid
   5 H2O + 5 NAD + 5 CoA + 4 FAD + trans-Octadec-2-enoyl-CoA → 5 Hydrogen Ion + 5 NADH + 5 Acetyl-CoA + 4 FADH + Octanoyl-CoA  (mitochondrion)
   Genes: ACADS or ACADM

1271. Beta Oxidation Fatty Acid
   H2O + NAD + CoA + FAD + Eicosatetranoyl coenzyme A → Hydrogen Ion + NADH + Acetyl-CoA + FADH + Stearidonoyl CoA  (mitochondrion)
   Genes: ACADS or ACADM

1272. Beta Oxidation of Fatty Acid
   H2O + NAD + CoA + FAD + "8Z,11Z,14Z-eicosatrienoyl-CoA" → Hydrogen Ion + NADH + Acetyl-CoA + FADH + Gamma-linolenoyl-CoA  (mitochondrion)
   Genes: ACADS or ACADM

1273. Beta Oxidation of Fatty Acid
   2 H2O + 2 NAD + 2 CoA + "Docosa-4,7,10,13,16-pentaenoyl CoA" → 2 Hydrogen Ion + 2 NADH + 2 Acetyl-CoA + Gamma-linolenoyl-CoA  (mitochondrion)
   Genes: ACADM or ACADS

1274. Beta Oxidation of Long Chain Fatty Acid
   H2O + Oxygen + NAD + CoA + "Docosa-4,7,10,13,16-pentaenoyl CoA" → Hydrogen Ion + NADH + Acetyl-CoA + Hydrogen peroxide + "(5Z,8Z,11Z,14Z,17Z)-Icosapentaenoyl-CoA"  (mitochondrion)
   Genes: ACADS or ACADM

1275. "Fatty Acid Beta Oxidation (C22:5->C22:6), Mitochondrial"
   FAD + "Docosa-4,7,10,13,16-pentaenoyl CoA" → FADH + "2,4,7,10,13,16-Docosahexenoyl Coenzyme A"  (mitochondrion)
   Genes: ACADVL

1276. "Fatty Acid Beta Oxidation (C22:6->C22:7), Mitochondrial"
   FAD + Cervonyl Coenzyme A → FADH + "2,4,7,10,13,16,19-Docosaheptenoyl Coenzyme A"  (mitochondrion)
   Genes: ACADVL

1277. Beta Oxidation Fatty Acid
   5 H2O + 5 NAD + 5 CoA + 4 FAD + Oleoyl-CoA → 5 Hydrogen Ion + 5 NADH + 5 Acetyl-CoA + 4 FADH + Octanoyl-CoA  (mitochondrion)
   Genes: ACADM or ACADS

1278. Long-Chain-Acyl Coenzyme A Dehydrogenase
   FAD + Oleoyl-CoA → FADH + "Trans,Cis-Octadeca-2,9-Dienoyl Coenzyme A"  (mitochondrion)
   Genes: ACADL

1279. Long-Chain-Acyl Coenzyme A Dehydrogenase
   H2O + "Trans,Cis-Octadeca-2,9-Dienoyl Coenzyme A" → (S)-3-Hydroxyoleyleoyl Coenzyme A  (mitochondrion)
   Genes: HADHA and EHHADH and ECHS1

1280. Long-Chain-Acyl Coenzyme A Dehydrogenase
   NAD + (S)-3-Hydroxyoleyleoyl Coenzyme A → Hydrogen Ion + NADH + 3-Oxooleoyl Coenzyme A  (mitochondrion)
   Genes: (HSD17B10 and EHHADH and HSD17B4) or (HADH and EHHADH and HSD17B4)

1281. Long-Chain-Acyl Coenzyme A Dehydrogenase
   CoA + 3-Oxooleoyl Coenzyme A → Acetyl-CoA + Palmitoleyl CoA  (mitochondrion)
   Genes: (ACAA2 and HADHB) or (HADHB and ACAA1)

1282. Beta Oxidation Fatty Acid
   4 H2O + 4 NAD + 4 CoA + 3 FAD + (2E)-Hexadecenoyl-CoA → 4 Hydrogen Ion + 4 NADH + 4 Acetyl-CoA + 3 FADH + Octanoyl-CoA  (mitochondrion)
   Genes: ACADM or ACADS

1283. Beta Oxidation of Long Chain Fatty Acid
   7 H2O + 7 NAD + 7 CoA + 7 FAD + Palmityl-CoA → 7 Hydrogen Ion + 7 NADH + 8 Acetyl-CoA + 7 FADH  (mitochondrion)
   Genes: ACADM or ACADS

1284. Beta Oxidation of Long Chain Fatty Acid
   4 H2O + 4 NAD + 4 CoA + 4 FAD + Palmityl-CoA → 4 Hydrogen Ion + 4 NADH + 4 Acetyl-CoA + 4 FADH + Octanoyl-CoA  (mitochondrion)
   Genes: ACADS or ACADM

1285. Palmitoyl Coenzyme A:Oxygen 2-Oxidoreductase
   Palmityl-CoA + Ubiquinone-1 → (2E)-Hexadecenoyl-CoA + QH2  (mitochondrion)
   Genes: ACADVL or ACOX3 or ACADL or ACADM or ACOX1

1286. "Fatty Acid Beta Oxidation (C16->C14), Mitochondrial"
   H2O + NAD + CoA + FAD + Palmityl-CoA → Hydrogen Ion + NADH + Acetyl-CoA + FADH + Tetradecanoyl-CoA  (mitochondrion)
   Genes: ACADVL and HADHA and HADHB

1287. "Fatty Acid Beta Oxidation (C16->C16Oh), Mitochondrial"
   H2O + FAD + Palmityl-CoA → FADH + 3-Hydroxyhexadecanoyl Coenzyme A  (mitochondrion)
   Genes: ACADVL and HADHA

1288. Transport of 3-Hydroxyhexadecanoylcoa from Mitochondria into the Cytosol
   3-Hydroxyhexadecanoyl Coenzyme A [mitochondrion] ⇌ 3-Hydroxyhexadecanoyl Coenzyme A [cytosol]
   Genes: DBI

1289. "Fatty Acid Beta Oxidation (C18->C18Oh), Mitochondrial"
   H2O + FAD + Stearoyl-CoA → FADH + (S)-3-Hydroxyoctadecanoyl Coenzyme A  (mitochondrion)
   Genes: ACADVL and HADHA

1290. Transport of (S)-3-Hydroxyoctadecanoyl Coenzyme A from Mitochondria into the Cytosol
   (S)-3-Hydroxyoctadecanoyl Coenzyme A [mitochondrion] ⇌ (S)-3-Hydroxyoctadecanoyl Coenzyme A [cytosol]
   Genes: DBI

1291. Acyl Coenzyme A Oxidase
   Oxygen + Arachidonyl-CoA → Hydrogen peroxide + "2-Trans-Cis,Cis,Cis,Cis-4,8,11,14-Eicosapentaenoyl Coenzyme A"  (mitochondrion)
   Genes: ACOX1

1292. Dodecenoyl Coenzyme A Isomerase
   "Trans-2-Cis,Cis-5,8-Tetradecatrienoyl Coenzyme A" ⇌ "(3E,5Z,8Z)-Tetradecatrienoyl Coenzyme A"  (mitochondrion)
   Genes: ECI1 or ECI2 or EHHADH

1293. RE3000M
   "(3E,5Z,8Z)-Tetradecatrienoyl Coenzyme A" ⇌ "Trans-2-Cis,Cis-4,8-Tetradecatrienoyl Coenzyme A"  (mitochondrion)
   Genes: ECH1

1294. Acyl Coenzyme A Oxidase
   Oxygen + "Cis,Cis-Myristo-5,8-Dienoyl Coenzyme A" → Hydrogen peroxide + "Trans-2-Cis,Cis-5,8-Tetradecatrienoyl Coenzyme A"  (mitochondrion)
   Genes: ACOX1

1295. "Transport of 2, 6 Dimethylheptanoyl Carnitine, Mitochondrial"
   "2,6 Dimethylheptanoyl carnitine" [cytosol] ⇌ "2,6 Dimethylheptanoyl carnitine" [mitochondrion]

1296. Fatty-Acid- Coenzyme A Ligase, EC 6.2.1.3
   ATP + CoA + Alpha-Linolenic acid → AMP + Pyrophosphate + Alpha-Linolenoyl-CoA  (cytosol)
   Genes: ACSL1

1297. Carnitine O-Palmitoyltransferase, EC 2.3.1.21
   CoA + Octadecatrienoylcarnitine ⇌ L-Carnitine + Alpha-Linolenoyl-CoA  (cytosol)
   Genes: CPT1A or CPT1C or CPT1B

1298. (3-Hydroxyisovalerylcoa->3-Hydroxyisovalerylcarnitine)
   L-Carnitine + 3-Hydroxyisovaleryl Coenzyme A ⇌ CoA + 3-Hydroxy-Isovaleryl Carnitine  (cytosol)
   Genes: CPT1A or CPT1B or CPT1C

1299. Transport of 3-Hydroxy-Isovaleryl Carnitine into Extra Cellular Space
   3-Hydroxy-Isovaleryl Carnitine [cytosol] → 3-Hydroxy-Isovaleryl Carnitine [extracellular space]

1300. Transport of 11-Octadecenoyl Carnitine into the Mitochondrial Matrix
   L-Carnitine + 11-Octadecenoyl Coenzyme A ⇌ CoA + Vaccenyl carnitine  (cytosol)
   Genes: CPT1A or CPT1B or CPT1C

1301. Transport of 11-Octadecenoyl Carnitine into the Mitochondrial Matrix
   Vaccenyl carnitine [cytosol] ⇌ Vaccenyl carnitine [mitochondrion]
   Genes: SLC25A20

1302. Carnitine O-Palmitoyltransferase, EC 2.3.1.21
   CoA + Dodecanoylcarnitine ⇌ L-Carnitine + Lauroyl-CoA  (cytosol)
   Genes: CPT1A or CPT1C or CPT1B

1303. Carnitine Fatty-Acyl Transferase
   L-Carnitine + Heptadecanoyl Coenzyme A ⇌ CoA + Heptadecanoyl carnitine  (cytosol)
   Genes: CPT1B or CPT1B or CPT1A or CPT1C or CPT1B

1304. Heptadecanoate Transport into the Mitochondria
   Heptadecanoyl carnitine [cytosol] ⇌ Heptadecanoyl carnitine [mitochondrion]
   Genes: SLC25A20

1305. Carnitine Fatty-Acyl Transferase
   L-Carnitine + Pentadecanoyl Coenzyme A ⇌ CoA + Pentadecanoylcarnitine  (cytosol)
   Genes: CPT1B or CPT1B or CPT1B or CPT1A or CPT1C or CPT1B

1306. Pentadecanoate Transport into the Mitochondria
   Pentadecanoylcarnitine [cytosol] ⇌ Pentadecanoylcarnitine [mitochondrion]
   Genes: SLC25A20

1307. Carnitine Fatty-Acyl Transferase
   L-Carnitine + R Total 3 Coenzyme A ⇌ CoA + R Total 3 Carnitine  (cytosol)
   Genes: CPT1B or CPT1B or CPT1B or CPT1A or CPT1C or CPT1B

1308. R Group Transport into the Mitochondria
   R Total 3 Carnitine [cytosol] ⇌ R Total 3 Carnitine [mitochondrion]
   Genes: SLC25A20

1309. Fatty-Acid- Coenzyme A Ligase
   ATP + CoA + Pristanic acid → AMP + Pyrophosphate + Pristanoyl Coenzyme A  (cytosol)
   Genes: SLC27A2

1310. Fatty-Acid- Coenzyme A Ligase
   ATP + CoA + Arachidic acid → AMP + Pyrophosphate + Eicosanoyl-CoA  (cytosol)
   Genes: ACSL1

1311. Fatty-Acid- Coenzyme A Ligase
   ATP + CoA + Docosahexaenoic acid → AMP + Pyrophosphate + Cervonyl Coenzyme A  (cytosol)
   Genes: ACSL1

1312. Beta Oxidation of Long Chain Fatty Acid
   3 NAD + 3 CoA + 3 Oxygen + 3 H2O + Nervonyl CoA → 3 Hydrogen Ion + 3 NADH + 3 Acetyl-CoA + 3 Hydrogen peroxide + Oleoyl-CoA  (compartment x)
   Genes: (HSD17B4 and ACAA1 and ACOX1) or (ACOX1 and ACAA1 and EHHADH) or (ACOX1 and HSD17B4 and ACAA1) or (ACAA1 and ACOX1 and EHHADH)

1313. Acetyl Coenzyme A C-Acyltransferase
   CoA + 3-Oxolinoleoyl Coenzyme A ⇌ Acetyl-CoA + "Cis,Cis-Palmito-7,10-Dienoyl Coenzyme A"  (compartment x)
   Genes: ACAA1

1314. RE1517X
   FAD + "Cis,Cis-Palmito-7,10-Dienoyl Coenzyme A" ⇌ FADH + "Trans,Cis,Cis-2,7,10-Hexadecatrienoyl Coenzyme A"  (compartment x)
   Genes: ACOX1 or ACOX3

1315. Enoyl Coenzyme A Hydratase
   H2O + "Trans,Cis,Cis-2,7,10-Hexadecatrienoyl Coenzyme A" ⇌ "(3S)-3-Hydroxy-cis,cis-palmito-7,10-dienoyl-CoA"  (compartment x)
   Genes: EHHADH

1316. 3-Hydroxyacyl Coenzyme A Dehydrogenase
   NAD + "(3S)-3-Hydroxy-cis,cis-palmito-7,10-dienoyl-CoA" ⇌ Hydrogen Ion + NADH + "3-Oxo-Cis,Cis-7,10-Hexadecadienoyl Coenzyme A"  (compartment x)
   Genes: HSD17B4 or EHHADH

1317. Acetyl Coenzyme A C-Acyltransferase
   CoA + "3-Oxo-Cis,Cis-7,10-Hexadecadienoyl Coenzyme A" ⇌ Acetyl-CoA + "Cis,Cis-Myristo-5,8-Dienoyl Coenzyme A"  (compartment x)
   Genes: ACAA1

1318. RE1518X
   FAD + "Cis,Cis-Myristo-5,8-Dienoyl Coenzyme A" → FADH + "Trans-2-Cis,Cis-5,8-Tetradecatrienoyl Coenzyme A"  (compartment x)
   Genes: ACOX1 or ACOX3

1319. Enoyl Coenzyme A Hydratase
   H2O + "Trans-2-Cis,Cis-5,8-Tetradecatrienoyl Coenzyme A" ⇌ "3(S)-Hydroxy-5Z,8Z-Tetradecadienoyl Coenzyme A"  (compartment x)
   Genes: EHHADH

1320. 3-Hydroxyacyl Coenzyme A Dehydrogenase
   NAD + "3(S)-Hydroxy-5Z,8Z-Tetradecadienoyl Coenzyme A" ⇌ Hydrogen Ion + NADH + "3-Oxo-Cis,Cis-5,8-Tetradecadienoyl Coenzyme A"  (compartment x)
   Genes: HSD17B4 or EHHADH

1321. Acetyl Coenzyme A C-Acyltransferase
   CoA + "3-Oxo-Cis,Cis-5,8-Tetradecadienoyl Coenzyme A" ⇌ Acetyl-CoA + "cis,cis-3,6-Dodecadienoyl-CoA"  (compartment x)
   Genes: ACAA1

1322. Dodecenoyl Coenzyme A Isomerase
   "cis,cis-3,6-Dodecadienoyl-CoA" ⇌ "trans,cis-Lauro-2,6-dienoyl-CoA"  (compartment x)
   Genes: ECI2 or EHHADH

1323. Enoyl Coenzyme A Hydratase
   H2O + "trans,cis-Lauro-2,6-dienoyl-CoA" ⇌ (3S)-3-Hydroxydodec-cis-6-enoyl-CoA  (compartment x)
   Genes: EHHADH

1324. RE1527X
   NAD + (3S)-3-Hydroxydodec-cis-6-enoyl-CoA ⇌ Hydrogen Ion + NADH + 3-Oxolaur-6-Cis-Enoyl Coenzyme A  (compartment x)
   Genes: HSD17B4 or EHHADH

1325. Acetyl Coenzyme A C-Acyltransferase
   CoA + 3-Oxolaur-6-Cis-Enoyl Coenzyme A ⇌ Acetyl-CoA + 4-Decenoyl Coenzyme A  (compartment x)
   Genes: ACAA1

1326. Acetyl Coenzyme A C-Acyltransferase
   CoA + 3-Oxo-Dihomo-Gama-Linolenoyl Coenzyme A ⇌ Acetyl-CoA + Gamma-linolenoyl-CoA  (compartment x)
   Genes: ACAA1

1327. Acetyl Coenzyme A C-Acyltransferase
   CoA + "3-Oxo-6Z,9Z,12Z-Octadecatrienoyl Coenzyme A" ⇌ Acetyl-CoA + "4Z,7Z,10Z-Hexadecatrienoyl Coenzyme A"  (compartment x)
   Genes: ACAA1

1328. Acyl Coenzyme A Oxidase
   Oxygen + "4Z,7Z,10Z-Hexadecatrienoyl Coenzyme A" → Hydrogen peroxide + "2E,4Z,7Z,10Z-Hexadecatetraenoyl Coenzyme A"  (compartment x)
   Genes: ACOX3 or ACOX2 or ACOX1

1329. "2,4-Dienoyl Coenzyme A Reductase (NADPH)"
   Hydrogen Ion + NADPH + "2E,4Z,7Z,10Z-Hexadecatetraenoyl Coenzyme A" ⇌ NADP + "3Z,7Z,10Z-Hexadecatrienoyl Coenzyme A"  (compartment x)
   Genes: DECR2

1330. Dodecenoyl Coenzyme A Isomerase
   "3Z,7Z,10Z-Hexadecatrienoyl Coenzyme A" ⇌ "Trans,Cis,Cis-2,7,10-Hexadecatrienoyl Coenzyme A"  (compartment x)
   Genes: ECI2 or EHHADH

1331. Acetyl Coenzyme A C-Acyltransferase
   2 Hydrogen Ion + CoA + "3-Oxo-All-Cis-6,9,12,15,18-Tetracosapentaenoyl Coenzyme A" ⇌ Acetyl-CoA + Adrenyl coenzyme A  (compartment x)
   Genes: ACAA1

1332. Beta Oxidation of Long Chain Fatty Acid
   NAD + CoA + Oxygen + H2O + Adrenyl coenzyme A → Hydrogen Ion + NADH + Acetyl-CoA + Hydrogen peroxide + Arachidonyl-CoA  (compartment x)
   Genes: (HSD17B4 and ACAA1 and ACOX1) or (ACOX1 and ACAA1 and EHHADH) or (ACAA1 and ACOX1 and EHHADH) or (ACOX1 and HSD17B4 and ACAA1)

1333. Palmitoyl Coenzyme A:L-Carnitine O-Palmitoyltransferase
   Arachidonyl-CoA + L-Carnitine → CoA + C20:4 Carnitine  (compartment x)
   Genes: CPT1A and CPT2

1334. Acyl Coenzyme A Oxidase
   Oxygen + Arachidonyl-CoA → Hydrogen peroxide + "2-Trans-Cis,Cis,Cis,Cis-4,8,11,14-Eicosapentaenoyl Coenzyme A"  (compartment x)
   Genes: ACOX3 or ACOX2 or ACOX1

1335. "2,4-Dienoyl Coenzyme A Reductase (NADPH)"
   Hydrogen Ion + NADPH + "2-Trans-Cis,Cis,Cis,Cis-4,8,11,14-Eicosapentaenoyl Coenzyme A" ⇌ NADP + "Trans-3-Cis-8,11,14-Eicosatetraenoyl Coenzyme A"  (compartment x)
   Genes: DECR2

1336. Dodecenoyl Coenzyme A Isomerase
   "Trans-2-Cis,Cis,Cis-8,11,14-Eicosatetraenoyl Coenzyme A" ⇌ "Trans-3-Cis-8,11,14-Eicosatetraenoyl Coenzyme A"  (compartment x)
   Genes: ECI2 or EHHADH

1337. Malonyl Coenzyme A Decarboxylase Peroxisomal, EC 4.1.1.9
   Hydrogen Ion + Malonyl-CoA → Acetyl-CoA + CO2  (compartment x)
   Genes: MLYCD

1338. Palmitoyl Coenzyme A Hydrolase
   Hydrogen Ion + CoA + Arachidonic acid → H2O + Arachidonyl-CoA  (compartment x)
   Genes: ACOT7 or ACOT2 or PPT1 or ACOT4 or ACOT1 or PPT2

1339. 3-Hydroxyacyl Coenzyme A Dehydrogenase
   NAD + (3S)-3-Hydroxylinoleoyl-CoA ⇌ Hydrogen Ion + NADH + 3-Oxolinoleoyl Coenzyme A  (compartment x)
   Genes: HSD17B4 or EHHADH

1340. 3-Hydroxyacyl Coenzyme A Dehydrogenase
   NAD + 3(S)-Hydroxy-Dihomo-Gama-Linolenoyl Coenzyme A ⇌ Hydrogen Ion + NADH + 3-Oxo-Dihomo-Gama-Linolenoyl Coenzyme A  (compartment x)
   Genes: HSD17B4 or EHHADH

1341. 3-Hydroxyacyl Coenzyme A Dehydrogenase
   NAD + "3(S)-Hydroxy-6Z,9Z,12Z-Octadecatrienoyl Coenzyme A" ⇌ Hydrogen Ion + NADH + "3-Oxo-6Z,9Z,12Z-Octadecatrienoyl Coenzyme A"  (compartment x)
   Genes: HSD17B4 or EHHADH

1342. "Fatty Acid Beta Oxidation (C10:2->C10:1), Peroxisomal"
   Hydrogen Ion + NADPH + "2,4-Decadienoyl Coenzyme A" → NADP + 3-Decenoyl Coenzyme A  (compartment x)
   Genes: DECR2

1343. "Isomerization (C10:1), Peroxisomal"
   3-Decenoyl Coenzyme A → (2E)-Decenoyl-CoA  (compartment x)
   Genes: EHHADH or ECI2

1344. (S)-Hydroxydecanoyl Coenzyme A Hydro-Lyase, EC 4.2.1.17
   H2O + (2E)-Decenoyl-CoA → (S)-Hydroxydecanoyl-CoA  (compartment x)
   Genes: HADHA and EHHADH and ECHS1

1345. (S)-Hydroxydecanoyl Coenzyme A:NAD+ Oxidoreductase, EC 1.1.1.35
   NAD + (S)-Hydroxydecanoyl-CoA → Hydrogen Ion + NADH + 3-Oxodecanoyl-CoA  (compartment x)
   Genes: HADHA and EHHADH and HADH

1346. "Acetyl Coenzyme A C-Acetyltransferase (Octanoyl Coenzyme A), Peroxisomal", EC 2.3.1.16, 2.3.1.9
   CoA + 3-Oxodecanoyl-CoA → Acetyl-CoA + Octanoyl-CoA  (compartment x)
   Genes: ACAA1

1347. Octanoyl Coenzyme A:L-Carnitine O-Octanoyltransferase
   Octanoyl-CoA + L-Carnitine → CoA + L-Octanoylcarnitine  (compartment x)
   Genes: CROT

1348. "Fatty Acid Beta Oxidation (C8->C6), Peroxisomal"
   NAD + CoA + Octanoyl-CoA + Oxygen + H2O → Hydrogen Ion + NADH + Acetyl-CoA + Hydrogen peroxide + Hexanoyl-CoA  (compartment x)
   Genes: ACOX1 and EHHADH and HSD17B4 and ACAA1

1349. "Fatty Acid Beta Oxidation (C10:3->C10:2), Peroxisomal"
   Hydrogen Ion + NADPH + "2,4,7-Decatrienoyl Coenzyme A" → NADP + "3,7-Decadienoyl Coenzyme A"  (compartment x)
   Genes: DECR2

1350. "Isomerization (C10:2), Peroxisomal"
   "3,7-Decadienoyl Coenzyme A" → "2,7-Decadienoyl Coenzyme A"  (compartment x)
   Genes: EHHADH or ECI2

1351. "Fatty Acid Beta Oxidation (C10:2->C8:1), Peroxisomal"
   NAD + CoA + H2O + "2,7-Decadienoyl Coenzyme A" → Hydrogen Ion + NADH + Acetyl-CoA + 5-Octenoyl Coenzyme A  (compartment x)
   Genes: EHHADH and HSD17B4 and ACAA1

1352. "Fatty Acid Beta Oxidation (C16:4->C16:3), Peroxisomal"
   Hydrogen Ion + NADPH + "2,4,7,10-Hexadecatetraenoyl Coenzyme A" → NADP + "3,7,10-Hexadecatrienoyl Coenzyme A"  (compartment x)
   Genes: DECR2

1353. "Isomerization (C16:3), Peroxisomal"
   "3,7,10-Hexadecatrienoyl Coenzyme A" → "2,7,10-Hexadecatrienoyl Coenzyme A"  (compartment x)
   Genes: EHHADH or ECI2

1354. "Fatty Acid Beta Oxidation (C16:3->C14:2), Peroxisomal"
   NAD + CoA + H2O + "2,7,10-Hexadecatrienoyl Coenzyme A" → Hydrogen Ion + NADH + Acetyl-CoA + "5,8-Tetradecadienoyl Coenzyme A"  (compartment x)
   Genes: EHHADH and HSD17B4 and ACAA1

1355. "Fatty Acid Beta Oxidation (C16:5->C16:4), Peroxisomal"
   Hydrogen Ion + NADPH + "2,4,7,10,13-Hexadecapentaenoyl Coenzyme A" → NADP + "3,7,10,13-Hexadecatetraenoyl Coenzyme A"  (compartment x)
   Genes: DECR2

1356. "Isomerization (C16:4), Peroxisomal"
   "3,7,10,13-Hexadecatetraenoyl Coenzyme A" → "2,7,10,13-Hexadecatetraenoyl Coenzyme A"  (compartment x)
   Genes: EHHADH or ECI2

1357. "Fatty Acid Beta Oxidation (C16:4->C14:3), Peroxisomal"
   NAD + CoA + H2O + "2,7,10,13-Hexadecatetraenoyl Coenzyme A" → Hydrogen Ion + NADH + Acetyl-CoA + "5,8,11-Tetradecatrienoyl Coenzyme A"  (compartment x)
   Genes: EHHADH and HSD17B4 and ACAA1

1358. "Fatty Acid Beta Oxidation (C14:3->C12:3), Peroxisomal"
   NAD + CoA + Oxygen + H2O + "5,8,11-Tetradecatrienoyl Coenzyme A" → Hydrogen Ion + NADH + Acetyl-CoA + Hydrogen peroxide + "3,6,9-Dodecatrienoyl Coenzyme A"  (compartment x)
   Genes: ACOX1 and EHHADH and HSD17B4 and ACAA1

1359. "Isomerization (C12:3), Peroxisomal"
   "3,6,9-Dodecatrienoyl Coenzyme A" → "2,6,9-Dodecatrienoyl Coenzyme A"  (compartment x)
   Genes: EHHADH or ECI2

1360. "Fatty Acid Beta Oxidation (C12:3->C10:2), Peroxisomal"
   NAD + CoA + H2O + "2,6,9-Dodecatrienoyl Coenzyme A" → Hydrogen Ion + NADH + Acetyl-CoA + "4,7-Decadienoyl Coenzyme A"  (compartment x)
   Genes: EHHADH and HSD17B4 and ACAA1

1361. "Fatty Acid Beta Oxidation (C10:2->C10:3), Peroxisomal"
   Oxygen + "4,7-Decadienoyl Coenzyme A" → Hydrogen peroxide + "2,4,7-Decatrienoyl Coenzyme A"  (compartment x)
   Genes: ACOX1

1362. "Fatty Acid Beta Oxidation (C22:6->C22:5), Peroxisomal"
   Hydrogen Ion + NADPH + "2,4,7,10,13,16-Docosahexenoyl Coenzyme A" → NADP + "3,7,10,13,16-Docosapentenoyl Coenzyme A"  (compartment x)
   Genes: DECR2

1363. "Isomerization (C22:5), Peroxisomal"
   "3,7,10,13,16-Docosapentenoyl Coenzyme A" → "2,7,10,13,16-Docosapentenoyl Coenzyme A"  (compartment x)
   Genes: EHHADH or ECI2

1364. "Fatty Acid Beta Oxidation (C22:5->C20:4), Peroxisomal"
   NAD + CoA + H2O + "2,7,10,13,16-Docosapentenoyl Coenzyme A" → Hydrogen Ion + NADH + Acetyl-CoA + "5,8,11,14-Eicosatetraenoyl Coenzyme A"  (compartment x)
   Genes: EHHADH and HSD17B4 and ACAA1

1365. "Fatty Acid Beta Oxidation (C20:4->C20:5), Peroxisomal"
   Oxygen + "5,8,11,14-Eicosatetraenoyl Coenzyme A" → Hydrogen peroxide + "2,5,8,11,14-Eicosapentaenoyl Coenzyme A"  (compartment x)
   Genes: ACOX1

1366. "Fatty Acid Beta Oxidation (C20:5->C18:4), Peroxisomal"
   NAD + CoA + H2O + "2,5,8,11,14-Eicosapentaenoyl Coenzyme A" → Hydrogen Ion + NADH + Acetyl-CoA + "3,6,9,12-Octadecatetraenoyl Coenzyme A"  (compartment x)
   Genes: EHHADH and HSD17B4 and ACAA1

1367. "Isomerization (C18:4), Peroxisomal"
   "3,6,9,12-Octadecatetraenoyl Coenzyme A" → "2,6,9,12-Octadecatetraenoyl Coenzyme A"  (compartment x)
   Genes: EHHADH or ECI2

1368. "Fatty Acid Beta Oxidation (C18:4->C16:3), Peroxisomal"
   NAD + CoA + H2O + "2,6,9,12-Octadecatetraenoyl Coenzyme A" → Hydrogen Ion + NADH + Acetyl-CoA + "4,7,10-Hexadecatrienoyl Coenzyme A"  (compartment x)
   Genes: EHHADH and HSD17B4 and ACAA1

1369. "Fatty Acid Beta Oxidation (C16:3->C16:4), Peroxisomal"
   Oxygen + "4,7,10-Hexadecatrienoyl Coenzyme A" → Hydrogen peroxide + "2,4,7,10-Hexadecatetraenoyl Coenzyme A"  (compartment x)
   Genes: ACOX1

1370. 3-Hydroxyacyl Coenzyme A Dehydrogenase
   NAD + "3(S)-Hydroxy-Tetracosa-6,9,12,15,18-All-Cis-Pentaenoyl Coenzyme A" ⇌ Hydrogen Ion + NADH + "3-Oxo-All-Cis-6,9,12,15,18-Tetracosapentaenoyl Coenzyme A"  (compartment x)
   Genes: HSD17B4 or EHHADH

1371. "Fatty Acid Beta Oxidation (C11Br->C9Br), Peroxisomal"
   Hydrogen Ion + NAD + CoA + Oxygen + H2O + "2,6,10-Trimethyl Undecanoyl Coenzyme A" → NADH + Hydrogen peroxide + "4,8 Dimethylnonanoyl Coenzyme A" + Propionyl-CoA  (compartment x)
   Genes: ACOX3 and EHHADH and HSD17B4 and ACAA1

1372. "Carnitine Dimethyl Nonanoyl Transferase, Revsible, Peroxisomal"
   L-Carnitine + "4,8 Dimethylnonanoyl Coenzyme A" ⇌ CoA + "4,8-Dimethylnonanoyl Carnitine"  (compartment x)
   Genes: CROT or CRAT

1373. "Carnitine O-Aceyltransferase, Peroxisomal"
   L-Carnitine + Propionyl-CoA ⇌ CoA + Propionylcarnitine  (compartment x)
   Genes: CRAT

1374. Transport into the Cytosol from Peroxisome (Carnitine)
   Propionylcarnitine [compartment x] → Propionylcarnitine [cytosol]

1375. "Fatty Acid Beta Oxidation (C14:2->C12:2), Peroxisomal"
   NAD + CoA + Oxygen + H2O + "5,8-Tetradecadienoyl Coenzyme A" → Hydrogen Ion + NADH + Acetyl-CoA + Hydrogen peroxide + "3,6-Dodecadienoyl Coenzyme A"  (compartment x)
   Genes: ACOX1 and EHHADH and HSD17B4 and ACAA1

1376. "Isomerization (C12:2), Peroxisomal"
   "3,6-Dodecadienoyl Coenzyme A" → "2,6-Dodecadienoyl Coenzyme A"  (compartment x)
   Genes: EHHADH or ECI2

1377. "Fatty Acid Beta Oxidation (C12:2->C10:1), Peroxisomal"
   NAD + CoA + H2O + "2,6-Dodecadienoyl Coenzyme A" → Hydrogen Ion + NADH + Acetyl-CoA + 4-Decenoyl Coenzyme A  (compartment x)
   Genes: EHHADH and HSD17B4 and ACAA1

1378. RE1519X
   FAD + 4-Decenoyl Coenzyme A ⇌ FADH + "2,4-Decadienoyl Coenzyme A"  (compartment x)
   Genes: ACOX1 or ACOX3

1379. RE1516X
   FAD + Linoleoyl-CoA ⇌ FADH + "Trans,Cis,Cis-2,9,12-Octadecatrienoyl Coenzyme A"  (compartment x)
   Genes: ACOX1 or ACOX3

1380. Enoyl Coenzyme A Hydratase
   H2O + "Trans,Cis,Cis-2,9,12-Octadecatrienoyl Coenzyme A" ⇌ (3S)-3-Hydroxylinoleoyl-CoA  (compartment x)
   Genes: EHHADH

1381. "Fatty Acid Beta Oxidation (C10:1->C10:2), Peroxisomal"
   Oxygen + 4-Decenoyl Coenzyme A → Hydrogen peroxide + "2,4-Decadienoyl Coenzyme A"  (compartment x)
   Genes: ACOX1

1382. "Fatty Acid Beta Oxidation (C8:1->C6:1), Peroxisomal"
   NAD + CoA + Oxygen + H2O + 5-Octenoyl Coenzyme A → Hydrogen Ion + NADH + Acetyl-CoA + Hydrogen peroxide + 3-Hexenoyl Coenzyme A  (compartment x)
   Genes: ACOX1 and EHHADH and HSD17B4 and ACAA1

1383. "Isomerization (C6:1), Peroxisomal"
   3-Hexenoyl Coenzyme A → trans-2-Hexenoyl-CoA  (compartment x)
   Genes: EHHADH or ECI2

1384. "Fatty Acid Beta Oxidation (C6:1->C4:0), Peroxisomal"
   NAD + CoA + H2O + trans-2-Hexenoyl-CoA → Hydrogen Ion + NADH + Acetyl-CoA + Butyryl-CoA  (compartment x)
   Genes: EHHADH and HSD17B4 and ACAA1

1385. "Fatty Acid Beta Oxidation (C6->C4), Peroxisomal"
   NAD + CoA + Oxygen + H2O + Hexanoyl-CoA → Hydrogen Ion + NADH + Acetyl-CoA + Hydrogen peroxide + Butyryl-CoA  (compartment x)
   Genes: ACOX1 and EHHADH and HSD17B4 and ACAA1

1386. "Fatty Acid Beta Oxidation (C10:1->C8:0), Peroxisomal"
   NAD + CoA + H2O + (2E)-Decenoyl-CoA → Hydrogen Ion + NADH + Acetyl-CoA + Octanoyl-CoA  (compartment x)
   Genes: EHHADH and HSD17B4 and ACAA1

1387. Beta Oxidation of Long Chain Fatty Acid
   5 NAD + 5 CoA + 2 Oxygen + 5 H2O + Gamma-linolenoyl-CoA → 5 Hydrogen Ion + 5 NADH + 5 Acetyl-CoA + Octanoyl-CoA + 2 Hydrogen peroxide  (compartment x)
   Genes: (HSD17B4 and ACAA1 and ACOX1) or (ACAA1 and ACOX1 and EHHADH) or (ACOX1 and HSD17B4 and ACAA1) or (ACOX1 and ACAA1 and EHHADH)

1388. Acyl Coenzyme A Oxidase
   Oxygen + Gamma-linolenoyl-CoA → Hydrogen peroxide + "2E,6Z,9Z,12Z-Octadecatetraenoyl Coenzyme A"  (compartment x)
   Genes: ACOX3 or ACOX2 or ACOX1

1389. Enoyl Coenzyme A Hydratase
   H2O + "2E,6Z,9Z,12Z-Octadecatetraenoyl Coenzyme A" ⇌ "3(S)-Hydroxy-6Z,9Z,12Z-Octadecatrienoyl Coenzyme A"  (compartment x)
   Genes: EHHADH

1390. Lecithin-Cholesterol Acyltransferase
   Cholesterol + Phosphatidylcholine → 1-Acyl-Sn-Glycero-3-Phosphocholine + Cholesterol Ester  (extracellular space)
   Genes: LCAT

1391. Palmitate:Coa Ligase (AMP-Forming), EC 6.2.1.3
   ATP + CoA + Palmitic acid → AMP + Pyrophosphate + Palmityl-CoA  (endoplasmic reticulum)
   Genes: ACSL4 or ACSL3 or ACSBG2 or SLC27A2 or ACSL1 or ACSL6 or ACSL5

1392. Palmitoyl Coenzyme A:L-Carnitine O-Palmitoyltransferase, EC 2.3.1.21
   L-Carnitine + Palmityl-CoA ⇌ CoA + L-Palmitoylcarnitine  (endoplasmic reticulum)
   Genes: CPT1A and CPT2

1393. Palmitoyl Coenzyme A:L-Carnitine O-Palmitoyltransferase, EC 2.3.1.21
   CoA + Malonylcarnitine → Hydrogen Ion + L-Carnitine + Malonyl-CoA  (compartment x)
   Genes: CPT1A and CPT2

1394. Palmitoyl Coenzyme A:L-Carnitine O-Palmitoyltransferase, EC 2.3.1.21
   Palmityl-CoA + L-Carnitine ⇌ CoA + L-Palmitoylcarnitine  (compartment x)
   Genes: CPT1A and CPT2

1395. Palmitoyl Coenzyme A:L-Carnitine O-Palmitoyltransferase
   L-Carnitine + Linoleoyl-CoA → CoA + Linoleyl carnitine  (compartment x)
   Genes: CPT1A and CPT2

1396. Production of Adipoyl Carnitine
   L-Carnitine + Adipoyl Coenzyme A ⇌ CoA + Adipoyl Carnitine  (compartment x)
   Genes: CROT

1397. Production of Dodecanedioyl Carnitine
   L-Carnitine + Dodecanedioyl Coenzyme A ⇌ CoA + Dodecanedioyl Carnitine  (compartment x)
   Genes: CROT

1398. Production of Sebacoyl Carnitine
   L-Carnitine + Sebacoyl Coenzyme A ⇌ CoA + Sebacoyl Carnitine  (compartment x)
   Genes: CROT

1399. Production of Suberyl Carnitine
   L-Carnitine + Suberyl Coenzyme A ⇌ CoA + Suberyl Carnitine  (compartment x)
   Genes: CROT

1400. Production of Succinyl Carnitine
   L-Carnitine + Succinyl-CoA ⇌ CoA + Succinyl Carnitine  (compartment x)
   Genes: CROT

1401. (5-Glutamyl)-Peptide:Amino-Acid 5-Glutamyltransferase Arachidonic Acid Metabolism, EC 3.4.19.14
   H2O + Leukotriene C4 ⇌ L-Glutamic acid + Leukotriene D4  (cytosol)
   Genes: (GGT5 or GGT1 or GGTLC1 or GGT2P or LOC102724197 or GGT7 or GGT6) or ((GGT5 or GGT1 or GGTLC1 or GGT2P or LOC102724197 or GGT7 or GGT6) and GGTLC2)

1402. (S)-3-Hydroxyhexadecanoyl Coenzyme A:NAD+ Oxidoreductase, EC 1.1.1.35
   NAD + (S)-3-Hydroxyhexadecanoyl-CoA → Hydrogen Ion + NADH + 3-Oxohexadecanoyl-CoA  (mitochondrion)
   Genes: HADHA and EHHADH and HADH

1403. Myristoyl Coenzyme A:Acetylcoa C-Myristoyltransferase, EC 2.3.1.16
   CoA + 3-Oxohexadecanoyl-CoA → Acetyl-CoA + Tetradecanoyl-CoA  (mitochondrion)
   Genes: (ACAA2 and HADHB) or (HADHB and ACAA1)

1404. Long-Chain-Fatty-Acid---Coa Ligase
   ATP + CoA + Palmitoleic acid → AMP + Pyrophosphate + (2E)-Hexadecenoyl-CoA  (endoplasmic reticulum)
   Genes: ACSL4 or ACSL3 or ACSBG2 or SLC27A2 or ACSL1 or ACSL6 or ACSL5

1405. Long-Chain-Fatty-Acid---Coa Ligase
   ATP + 8 Hydrogen Ion + CoA + Stearidonic acid → AMP + Pyrophosphate + Stearoyl-CoA  (endoplasmic reticulum)
   Genes: ACSL4 or ACSL3 or ACSBG2 or SLC27A2 or ACSL1 or ACSL6 or ACSL5

1406. Long-Chain-Fatty-Acid---Coa Ligase
   ATP + CoA + Oleic acid → AMP + Pyrophosphate + Oleoyl-CoA  (endoplasmic reticulum)
   Genes: ACSL4 or ACSL3 or ACSBG2 or SLC27A2 or ACSL1 or ACSL6 or ACSL5

1407. Long-Chain-Fatty-Acid---Coa Ligase, EC 6.2.1.3
   ATP + CoA + Linoleic acid → AMP + Pyrophosphate + Linoleoyl-CoA  (endoplasmic reticulum)
   Genes: ACSL4 or ACSL3 or ACSBG2 or SLC27A2 or ACSL1 or ACSL6 or ACSL5

1408. Palmitoyl Coenzyme A:L-Carnitine O-Palmitoyltransferase
   L-Carnitine + Linoleoyl-CoA → CoA + Linoleyl carnitine  (endoplasmic reticulum)
   Genes: CPT1A and CPT2

1409. Long-Chain-Fatty-Acid---Coa Ligase
   ATP + CoA + Alpha-Linolenic acid → AMP + Pyrophosphate + Gamma-linolenoyl-CoA  (endoplasmic reticulum)
   Genes: ACSL4 or ACSL3 or ACSBG2 or SLC27A2 or ACSL1 or ACSL6 or ACSL5

1410. Long-Chain-Fatty-Acid---Coa Ligase
   ATP + CoA + Gamma-Linolenic acid → AMP + Pyrophosphate + Gamma-linolenoyl-CoA  (endoplasmic reticulum)
   Genes: ACSL4 or ACSL3 or ACSBG2 or SLC27A2 or ACSL1 or ACSL6 or ACSL5

1411. Long-Chain-Fatty-Acid---Coa Ligase, EC 6.2.1.15
   Arachidonic acid + ATP + CoA → AMP + Pyrophosphate + Arachidonyl-CoA  (endoplasmic reticulum)
   Genes: ACSL4 or ACSL3 or ACSBG2 or SLC27A2 or ACSL1 or ACSL6 or ACSL5

1412. Palmitoyl Coenzyme A:L-Carnitine O-Palmitoyltransferase
   L-Carnitine + Arachidonyl-CoA ⇌ CoA + C20:4 Carnitine  (endoplasmic reticulum)
   Genes: CPT1A and CPT2

1413. Alpha-Methylacyl Coenzyme A Racemase
   "(25S)-3alpha,7alpha,12alpha-Trihydroxy-5beta-cholestan-26-oyl-CoA" ⇌ "(25R)-3alpha,7alpha,12alpha-Trihydroxy-5beta-cholestan-26-oyl-CoA"  (mitochondrion)
   Genes: AMACR

1414. Alpha-Methylacyl Coenzyme A Racemase
   "(25S)-3alpha,7alpha,12alpha-Trihydroxy-5beta-cholestan-26-oyl-CoA" ⇌ "(25R)-3alpha,7alpha,12alpha-Trihydroxy-5beta-cholestan-26-oyl-CoA"  (compartment x)
   Genes: AMACR

1415. Enoyl Coenzyme A Hydratase
   H2O + "Trans-2-Cis,Cis,Cis-8,11,14-Eicosatetraenoyl Coenzyme A" ⇌ 3(S)-Hydroxy-Dihomo-Gama-Linolenoyl Coenzyme A  (compartment x)
   Genes: EHHADH

1416. Enoyl Coenzyme A Hydratase
   H2O + Trans-2-Cis-8-Tetradecadienoyl Coenzyme A ⇌ (3S)-3-Hydroxy-cis-8-tetradecenoyl-CoA  (mitochondrion)
   Genes: ECHS1 or HADHA or EHHADH or HADHB

1417. Long-Chain-Fatty-Acid- Coenzyme A Ligase
   ATP + CoA + Eicosapentaenoic acid → AMP + Pyrophosphate + "(5Z,8Z,11Z,14Z,17Z)-Icosapentaenoyl-CoA"  (endoplasmic reticulum)
   Genes: SLC27A2 or ACSL4 or ACSL3 or ACSL1 or ACSL5 or ACSL6

1418. Acyl Coenzyme A Oxidase
   Oxygen + "(25S)-3alpha,7alpha,12alpha-Trihydroxy-5beta-cholestan-26-oyl-CoA" → Hydrogen peroxide + "3a,7a,12a-Trihydroxy-5b-cholest-24-enoyl-CoA"  (mitochondrion)
   Genes: ACOX1

1419. Acyl Coenzyme A Oxidase
   Oxygen + "(25S)-3alpha,7alpha,12alpha-Trihydroxy-5beta-cholestan-26-oyl-CoA" → Hydrogen peroxide + "3a,7a,12a-Trihydroxy-5b-cholest-24-enoyl-CoA"  (compartment x)
   Genes: ACOX3 or ACOX2 or ACOX1

1420. Transport of 2-Methylcrotonoyl Coenzyme A into Cytosol
   Tiglyl-CoA [mitochondrion] ⇌ Tiglyl-CoA [cytosol]
   Genes: DBI

1421. Transport of (R)-3-Hydroxybutanoyl Coenzyme A into Cytosol
   3-Hydroxybutyryl-CoA [mitochondrion] ⇌ 3-Hydroxybutyryl-CoA [cytosol]
   Genes: DBI

1422. Transport of Decanoate (N-C10:0) by Diffusion
   Capric acid [extracellular space] ⇌ Capric acid [cytosol]
   Genes: SLC27A2

1423. Transport of Decanoate (N-C10:0) by Diffusion (Kidney)
   Capric acid [bcK] ⇌ Capric acid [cytosol]
   Genes: SLC27A2

1424. Absorption Or Uptake of 13-Docosenoic Acid into Cells
   ATP [cytosol] + CoA [cytosol] + Erucic acid [extracellular space] → AMP [cytosol] + Pyrophosphate [cytosol] + 13-Docosenoyl Coenzyme A [cytosol]
   Genes: SLC27A1 or SLC27A2 or SLC27A3 or SLC27A4 or SLC27A5 or SLC27A6

1425. Activation of Docosanoic Acid for Transport
   ATP + CoA + Behenic acid → AMP + Pyrophosphate + Docosanoyl-CoA  (cytosol)
   Genes: ACSBG1 or ACSBG2

1426. "Fatty Acid Beta Oxidation (C24:1->C22:1), Peroxisomal"
   NAD + CoA + Oxygen + H2O + Nervonyl CoA → Hydrogen Ion + NADH + Acetyl-CoA + Hydrogen peroxide + 13-Docosenoyl Coenzyme A  (compartment x)
   Genes: ACOX1 and EHHADH and HSD17B4 and ACAA1

1427. "Fatty Acid Beta Oxidation (C22:1->C20:1), Peroxisomal"
   NAD + CoA + Oxygen + H2O + 13-Docosenoyl Coenzyme A → Hydrogen Ion + NADH + Acetyl-CoA + Hydrogen peroxide + 11-Eicosenoyl Coenzyme A  (compartment x)
   Genes: ACOX1 and EHHADH and HSD17B4 and ACAA1

1428. "Fatty Acid Beta Xoidation (C20:1->C18:1), Peroxisomal"
   NAD + CoA + Oxygen + H2O + 11-Eicosenoyl Coenzyme A → Hydrogen Ion + NADH + Acetyl-CoA + Hydrogen peroxide + 9-Octadecenoyl Coenzyme A  (compartment x)
   Genes: ACOX1 and EHHADH and HSD17B4 and ACAA1

1429. "Fatty Acid Beta Xoidation (C18:1->C16:1), Peroxisomal"
   NAD + CoA + Oxygen + H2O + 9-Octadecenoyl Coenzyme A → Hydrogen Ion + NADH + Acetyl-CoA + Hydrogen peroxide + 7-Hexadecenoyl Coenzyme A  (compartment x)
   Genes: ACOX1 and EHHADH and HSD17B4 and ACAA1

1430. "Fatty Acid Beta Xoidation (C16:1->C14:1), Peroxisomal"
   NAD + CoA + Oxygen + H2O + 7-Hexadecenoyl Coenzyme A → Hydrogen Ion + NADH + Acetyl-CoA + Hydrogen peroxide + 5-Tetradecenoyl Coenzyme A  (compartment x)
   Genes: ACOX1 and EHHADH and HSD17B4 and ACAA1

1431. "Fatty Acid Beta Xoidation (C14:1->C12:1), Peroxisomal"
   NAD + CoA + Oxygen + H2O + 5-Tetradecenoyl Coenzyme A → Hydrogen Ion + NADH + Acetyl-CoA + Hydrogen peroxide + 3Z-dodecenoyl-CoA  (compartment x)
   Genes: ACOX1 and EHHADH and HSD17B4 and ACAA1